One subsystem of bin35.mdl (vicru93/Community-scale-metabolic-modelling-in-AD), a genome-scale metabolic model of an organism or community that the file does not name: 5 reactions and 13 genes.
The model file names no subsystems; reactions are grouped by the subsystem or pathway that their identifiers have in BiGG, VMH, KEGG or MetaCyc, so a group may be only a fragment of its pathway.

1. ATP phosphohydrolase (molybdate-importing), EC 3.6.3.29
   H2O [cytosol] + ATP [cytosol] + Molybdate [extracellular space] => ADP [cytosol] + Phosphate [cytosol] + H+ [cytosol] + Molybdate [cytosol]
   Genes: bin35.fa_assembly.RAST.CDS.167_mRNA and bin35.fa_assembly.RAST.CDS.167

2. adenylyl-molybdopterin:molybdate molybdate transferase (AMP-forming), EC 2.10.1.1
   H+ + Molybdate + 5'-O-{[({[(5aR,8R,9aR)-2-amino-4-oxo-6-sulfanyl-7-sulfido-3,5,5a,8,9a,10-hexahydro-4H-pyrano[3,2-g]pteridin-8-yl]methoxy}phosphinato)oxy]phosphinato}adenosine => H2O + AMP + Mo-molybdopterin  (cytosol)
   Genes: bin35.fa_assembly.RAST.CDS.181 and bin35.fa_assembly.RAST.CDS.181_mRNA and bin35.fa_assembly.RAST.CDS.182 and bin35.fa_assembly.RAST.CDS.165 and bin35.fa_assembly.RAST.CDS.165_mRNA

3. [c0], EC 4.6.1.17
   H2O + (8S)-3',8-cyclo-7,8-dihydroguanosine 5'-triphosphate <=> PPi + 8-amino-2,12,12-trihydroxy-4,4a,5a,6,9,10,11,11a,12,12a-decahydro-[1,3,2]dioxaphosphinino[4',5':5,6]pyrano[3,2-g]pteridine 2-oxide  (cytosol)
   Genes: bin35.fa_assembly.RAST.CDS.184_mRNA and bin35.fa_assembly.RAST.CDS.184

4. adenylyltransferase and sulfurtransferase MOCS3, EC 2.7.7.80
   PPi + Carboxyadenylated-MPT-synthases => ATP + MPT-Synthases [c0]  (cytosol)
   Genes: bin35.fa_assembly.RAST.CDS.1946_mRNA and bin35.fa_assembly.RAST.CDS.1946

5. ATP:molybdopterin adenylyltransferase, EC 2.7.7.75
   ATP + Molybdopterin <=> PPi + 5'-O-{[({[(5aR,8R,9aR)-2-amino-4-oxo-6-sulfanyl-7-sulfido-3,5,5a,8,9a,10-hexahydro-4H-pyrano[3,2-g]pteridin-8-yl]methoxy}phosphinato)oxy]phosphinato}adenosine  (cytosol)
   Genes: bin35.fa_assembly.RAST.CDS.180_mRNA and bin35.fa_assembly.RAST.CDS.180

Genes: bin35.fa_assembly.RAST.CDS.167_mRNA, bin35.fa_assembly.RAST.CDS.167, bin35.fa_assembly.RAST.CDS.184_mRNA, bin35.fa_assembly.RAST.CDS.184, bin35.fa_assembly.RAST.CDS.1946_mRNA, bin35.fa_assembly.RAST.CDS.1946, bin35.fa_assembly.RAST.CDS.181, bin35.fa_assembly.RAST.CDS.181_mRNA, bin35.fa_assembly.RAST.CDS.182, bin35.fa_assembly.RAST.CDS.165, bin35.fa_assembly.RAST.CDS.165_mRNA, bin35.fa_assembly.RAST.CDS.180_mRNA, bin35.fa_assembly.RAST.CDS.180

Subsystem: molybdenum cofactor biosynthesis